Path2Models BMID000000140397: Biosynthesis of unsaturated fatty acids
Organism: Edwardsiella tarda (strain EIB202)
7 reactions and 13 genes.
The model assigns no subsystems; reactions are grouped by the KEGG pathway of their KEGG reaction, so a group may be only a fragment of its pathway. Arrows are two-way because the pipeline did not curate directions.

reaction | equation | compartment | EC | gene rule | PMID
R07764 | H2O + (2E)-Octadecenoyl-[acp] <-> 3-Hydroxyoctadecanoyl-[acp] | intracellular | 4.2.1.134 | ETAE_0748 | -
R07763 | H(+) + 3-Oxostearoyl-[acp] + NADPH <-> 3-Hydroxyoctadecanoyl-[acp] + NADP(+) | intracellular | 1.1.1.100 | ETAE_0824 or ETAE_2099 or ETAE_2407 | -
R07759 | H(+) + 3-oxooctadecanoyl-CoA(4-) + NADPH <-> 3-hydroxyoctadecanoyl-CoA(4-) + NADP(+) | intracellular | 1.1.1.-, 1.1.1.211, 1.1.1.330 | ETAE_0824 or ETAE_2099 or ETAE_2407 | -
R07762 | CO(2) + 3-Oxostearoyl-[acp] + holo-[acyl-carrier protein] <-> carboxyacetyl-[acyl-carrier protein] + palmitoyl-[acyl-carrier protein] | intracellular | 2.3.1.179, 2.3.1.199, 2.3.1.41 | ETAE_0823 or ETAE_2097 or ETAE_0826 or ETAE_2421 | -
Palmitoyl-CoA hydrolase | H2O + palmitoyl-CoA <-> H(+) + palmitate + CoA | intracellular | 3.1.2.2, 3.1.2.22 | ETAE_1523 or ETAE_1005 or ETAE_2704 or ETAE_0624 or ETAE_1459 | -
Stearoyl-CoA hydrolase | H2O + stearoyl-CoA(4-) <-> H(+) + CoA + stearate | intracellular | 3.1.2.2, 3.1.2.20 | ETAE_1005 or ETAE_2704 | -
Oleoyl-CoA hydrolase | H2O + oleoyl-CoA(4-) <-> H(+) + CoA + oleate | intracellular | 3.1.2.-, 3.1.2.2, 3.1.2.20 | ETAE_1005 or ETAE_2704 | -